Cardiolipin Biosynthesis CL(i-13:0/a-17:0/18:2(9Z,11Z)/i-16:0)[rac] (SMP0420558)

Organism: Mus musculus
Category: Metabolite Pathway / Metabolic

Description
Cardiolipin (CL) is an important component of the inner mitochondrial membrane where it constitutes about 20% of the total lipid composition. It is essential for the optimal function of numerous enzymes that are involved in mitochondrial energy metabolism (Wikipedia). Cardiolipin biosynthesis occurs mainly in the mitochondria, but there also exists an alternative synthesis route for CDP-diacylglycerol that takes place in the endoplasmic reticulum. This second route may supplement this pathway. All membrane-localized enzymes are coloured dark green in the image. First, dihydroxyacetone phosphate (or glycerone phosphate) from glycolysis is used by the cytosolic enzyme glycerol-3-phosphate dehydrogenase [NAD(+)] to synthesize sn-glycerol 3-phosphate. Second, the mitochondrial outer membrane enzyme glycerol-3-phosphate acyltransferase esterifies an acyl-group to the sn-1 position of sn-glycerol 3-phosphate to form 1-acyl-sn-glycerol 3-phosphate (lysophosphatidic acid or LPA). Third, the enzyme 1-acyl-sn-glycerol-3-phosphate acyltransferase converts LPA into phosphatidic acid (PA or 1,2-diacyl-sn-glycerol 3-phosphate) by esterifying an acyl-group to the sn-2 position of the glycerol backbone. PA is then transferred to the inner mitochondrial membrane to continue cardiolipin synthesis. Fourth, magnesium-dependent phosphatidate cytidylyltransferase catalyzes the conversion of PA into CDP-diacylglycerol. Fifth, CDP-diacylglycerol--glycerol-3-phosphate 3-phosphatidyltransferase synthesizes phosphatidylglycerophosphate (PGP). Sixth, phosphatidylglycerophosphatase and protein-tyrosine phosphatase dephosphorylates PGP to form phosphatidylglycerol (PG). Last, cardiolipin synthase catalyzes the synthesis of cardiolipin by transferring a phosphatidyl group from a second CDP-diacylglycerol to PG. It requires a divalent metal cation cofactor.

Proteins
Glycerol-3-phosphate dehydrogenase [NAD(+)], cytoplasmic (Gpd1, P13707); Glycerol-3-phosphate dehydrogenase [NAD(+)], cytoplasmic (Gpd1, Q5DTS5); 1-Acyl-sn-glycerol-3-phosphate acyltransferase epsilon (Agpat5, Q9D1E8); 1-acyl-sn-glycerol-3-phosphate acyltransferase epsilon (Agpat5, Q8CGN6); Phosphatidate cytidylyltransferase 2 (Cds2, Q99L43); Phosphatidate cytidylyltransferase 2 (Cds2, Q6NSU1); CDP-diacylglycerol--glycerol-3-phosphate 3-phosphatidyltransferase, mitochondrial (Pgs1, Q8BHF7); CDP-diacylglycerol--glycerol-3-phosphate 3-phosphatidyltransferase, mitochondrial (Pgs1, Q8R4R7); Phosphatidylglycerophosphatase and protein-tyrosine phosphatase 1 (Ptpmt1, Q66GT5); Phosphatidylglycerophosphatase and protein-tyrosine phosphatase 1 (Ptpmt1, Q9D622); Glycerol-3-phosphate acyltransferase; Cardiolipin synthase

Genes in the diagram
Gpam, Crls1

Metabolites
Anteisoheptadecanoyl-CoA; CDP-DG(18:2(9Z,11Z)/i-16:0); CDP-DG(i-13:0/a-17:0); Coenzyme A; Cytidine monophosphate; Cytidine triphosphate; Dihydroxyacetone phosphate; Glycerol 3-phosphate; Hydrogen Ion; Isotridecanoyl-CoA; LysoPA(i-13:0/0:0); NAD; NADH; PA(i-13:0/a-17:0); PG(16:0/16:0); PGP(i-13:0/a-17:0); Phosphate; Pyrophosphate; Water

Reactions among these elements
1. Dihydroxyacetone phosphate + NADH => Glycerol 3-phosphate + NAD; catalyst: Glycerol-3-phosphate dehydrogenase [NAD(+)], cytoplasmic (Gpd1)
2. Isotridecanoyl-CoA + Glycerol 3-phosphate => Coenzyme A + LysoPA(i-13:0/0:0); catalyst: Glycerol-3-phosphate acyltransferase
3. LysoPA(i-13:0/0:0) + Anteisoheptadecanoyl-CoA => PA(i-13:0/a-17:0) + Coenzyme A; catalyst: 1-Acyl-sn-glycerol-3-phosphate acyltransferase epsilon
4. Cytidine triphosphate + PA(i-13:0/a-17:0) => Pyrophosphate + CDP-DG(i-13:0/a-17:0); catalyst: Phosphatidate cytidylyltransferase 2
5. CDP-DG(i-13:0/a-17:0) + Glycerol 3-phosphate => PGP(i-13:0/a-17:0) + Cytidine monophosphate; catalyst: CDP-diacylglycerol--glycerol-3-phosphate 3-phosphatidyltransferase, mitochondrial

References
PMID 3027100, PMID 3755721, PMID 3015943, PMID 1721057, PMID 16682971, PMID 16141072